1693.0 (lanl/friendlyNets): Transport
Organism: Bifidobacterium minimum
87 reactions and 87 genes.
The model file names no subsystems; reactions are grouped by the subsystem or pathway that their identifiers have in BiGG, VMH, KEGG or MetaCyc, so a group may be only a fragment of its pathway.

1. L-methionine R-oxide transport via ABC system (rxn05614_c0)
   L-methionine R-oxide [extracellular space] + H2O [cytosol] + ATP [cytosol] → L-methionine R-oxide [cytosol] + ADP [cytosol] + Phosphate [cytosol] + H+ [cytosol]
   Genes: (KFI71334.1 or KFI72039.1) and (KFI71332.1 or KFI72041.1)

2. Lead (Pb+2) ABC transporter (rxn10344_c0)
   Pb [cytosol] + H2O [cytosol] + ATP [cytosol] → Pb [extracellular space] + ADP [cytosol] + Phosphate [cytosol] + H+ [cytosol]
   Genes: KFI71817.1 or KFI73987.1 or KFI74109.1 or KFI74034.1 or KFI71155.1 or KFI73334.1

3. salicin transport via PEP:Pyr PTS (rxn05647_c0)
   Phosphoenolpyruvate [cytosol] + Salicin [extracellular space] ⇌ Salicin-6P [cytosol] + Pyruvate [cytosol]
   Genes: KFI73577.1

4. D-glucosamine transport via PEP:Pyr PTS (rxn05569_c0)
   GLUM [extracellular space] + Phosphoenolpyruvate [cytosol] ⇌ D-Glucosamine phosphate [cytosol] + Pyruvate [cytosol]
   Genes: KFI73577.1

5. D-fructose transport via PEP:Pyr PTS (rxn05560_c0)
   D-Fructose [extracellular space] + Phosphoenolpyruvate [cytosol] ⇌ D-fructose-1-phosphate [cytosol] + Pyruvate [cytosol]
   Genes: KFI73577.1

6. mannitol transport via PEP:Pyr PTS (rxn05617_c0)
   D-Mannitol [extracellular space] + Phosphoenolpyruvate [cytosol] ⇌ D-mannitol-1-phosphate [cytosol] + Pyruvate [cytosol]
   Genes: KFI73577.1

7. maltose transport via PEP:Pyr PTS (rxn05607_c0)
   Maltose [extracellular space] + Phosphoenolpyruvate [cytosol] ⇌ maltose-6-phosphate [cytosol] + Pyruvate [cytosol]
   Genes: KFI73577.1

8. sucrose transport via PEP:Pyr PTS (rxn05655_c0)
   Sucrose [extracellular space] + Phosphoenolpyruvate [cytosol] ⇌ 6-Phosphosucrose [cytosol] + Pyruvate [cytosol]
   Genes: KFI73577.1

9. Galactitol transport via PEP:Pyr PTS (rxn05567_c0)
   Dulcose [extracellular space] + Phosphoenolpyruvate [cytosol] ⇌ Galactitol 1-phosphate [cytosol] + Pyruvate [cytosol]
   Genes: KFI73577.1

10. N-Acetyl-D-glucosamine transport via PEP:Pyr PTS (rxn05485_c0)
   N-Acetyl-D-glucosamine [extracellular space] + Phosphoenolpyruvate [cytosol] ⇌ N-Acetyl-D-glucosamine 6-phosphate [cytosol] + Pyruvate [cytosol]
   Genes: KFI73577.1

11. arbutin transport via PEP:Pyr PTS (rxn05501_c0)
   Ursin [extracellular space] + Phosphoenolpyruvate [cytosol] ⇌ Arbutin-6P [cytosol] + Pyruvate [cytosol]
   Genes: KFI73577.1

12. D-sorbitol transport via PEP:Pyr PTS (periplasm) (rxn09242_c0)
   Sorbitol [extracellular space] + Phosphoenolpyruvate [cytosol] ⇌ Sorbitol 6-phosphate [cytosol] + Pyruvate [cytosol]
   Genes: KFI73577.1

13. D-mannose transport via PEP:Pyr PTS (rxn05610_c0)
   D-Mannose [extracellular space] + Phosphoenolpyruvate [cytosol] ⇌ D-mannose-6-phosphate [cytosol] + Pyruvate [cytosol]
   Genes: KFI73577.1

14. D-glucose transport via PEP:Pyr PTS (rxn05226_c0)
   D-Glucose [extracellular space] + Phosphoenolpyruvate [cytosol] ⇌ Pyruvate [cytosol] + D-glucose-6-phosphate [cytosol]
   Genes: KFI73577.1 or KFI73576.1

15. trehalose transport via PEP:Pyr PTS (rxn02005_c0)
   TRHL [extracellular space] + Phosphoenolpyruvate [cytosol] ⇌ Trehalose 6-phosphate [cytosol] + Pyruvate [cytosol]
   Genes: KFI73577.1

16. Cadmium-translocating P-type ATPase (rxn05516_c0), EC 3.6.3.3, 3.6.3.46, 3.A.3.-.-
   Cd2+ [cytosol] + H2O [cytosol] + ATP [cytosol] → Cd2+ [extracellular space] + ADP [cytosol] + Phosphate [cytosol] + H+ [cytosol]
   Genes: KFI71817.1 or KFI73987.1 or KFI74109.1 or KFI74034.1 or KFI71155.1 or KFI73334.1

17. cadminum transport out via antiport (rxn05517_c0)
   H+ [extracellular space] + K+ [extracellular space] + Cd2+ [cytosol] ⇌ H+ [cytosol] + K+ [cytosol] + Cd2+ [extracellular space]
   Genes: KFI73077.1

18. H2Ot5 (rxn05319_c0)
   H2O [cytosol] → H2O [extracellular space]
   Genes: KFI72630.1

19. NAD(P) transhydrogenase (periplasm) (rxn09295_c0), EC 1.6.1.1
   2 H+ [extracellular space] + NADH [cytosol] + NADP [cytosol] ⇌ NAD [cytosol] + NADPH [cytosol] + 2 H+ [cytosol]
   Genes: KFI72693.1 or KFI72694.1 or KFI72692.1

20. oligopeptide-transporting ATPase (rxn05539_c0), EC 3.6.3.23, 3.A.1.5.-
   Cys-Gly [extracellular space] + H2O [cytosol] + ATP [cytosol] → Cys-Gly [cytosol] + ADP [cytosol] + Phosphate [cytosol] + H+ [cytosol]
   Genes: KFI72401.1 or KFI73137.1 or KFI73139.1 or KFI73136.1 or KFI73138.1 or KFI72402.1

21. Ammonia transport via diffusion (rxn05466_c0)
   NH3 [extracellular space] ⇌ NH3 [cytosol]
   Genes: KFI73539.1

22. nickel transport via ABC system (rxn05174_c0), EC 3.6.3.24, 7.2.2.i
   Ni2+ [extracellular space] + H2O [cytosol] + ATP [cytosol] → Ni2+ [cytosol] + ADP [cytosol] + Phosphate [cytosol] + H+ [cytosol]
   Genes: KFI73105.1 or KFI73103.1 or KFI73102.1

23. potassium irreversible transport via proton symporter (rxn05595_c0), EC 2.A.37.-.-
   K+ [extracellular space] + H+ [extracellular space] ⇌ K+ [cytosol] + H+ [cytosol]
   Genes: KFI74279.1

24. phosphate-transporting ATPase (rxn05145_c0), EC 3.6.3.27, 3.A.1.7.-, 7.3.2.1
   Phosphate [extracellular space] + H2O [cytosol] + ATP [cytosol] → ADP [cytosol] + 2 Phosphate [cytosol] + H+ [cytosol]
   Genes: KFI73336.1 or KFI73238.1 or KFI73535.1 or KFI73134.1 or KFI72682.1 or KFI72191.1 or KFI72190.1 or KFI72189.1 or KFI72192.1

25. nonpolar-amino-acid-transporting ATPase (rxn05219_c0), EC 3.6.3.22
   L-Methionine [extracellular space] + H2O [cytosol] + ATP [cytosol] → ADP [cytosol] + Phosphate [cytosol] + L-Methionine [cytosol] + H+ [cytosol]
   Genes: ((KFI71334.1 or KFI72039.1) and (KFI71332.1 or KFI72041.1)) or KFI71333.1 or KFI72040.1

26. 4-aminobutyrate/glutamate antiport (periplasm) (rxn08628_c0)
   L-Glutamate [extracellular space] + GABA [cytosol] ⇌ GABA [extracellular space] + L-Glutamate [cytosol]
   Genes: KFI73320.1

27. spermidine transport via ABC system (rxn05175_c0), EC 3.6.3.31
   Spermidine [extracellular space] + H2O [cytosol] + ATP [cytosol] → Spermidine [cytosol] + ADP [cytosol] + Phosphate [cytosol] + H+ [cytosol]
   Genes: KFI72212.1 or KFI72213.1 or KFI72279.1 or KFI72214.1

28. D-methionine transport via ABC system (rxn05183_c0), EC 7.4.2.j
   D-Methionine [extracellular space] + H2O [cytosol] + ATP [cytosol] → D-Methionine [cytosol] + ADP [cytosol] + Phosphate [cytosol] + H+ [cytosol]
   Genes: (KFI71334.1 or KFI72039.1) and (KFI71332.1 or KFI72041.1)

29. putrescine transport via ABC system (rxn05163_c0), EC 3.6.3.31
   Putrescine [extracellular space] + H2O [cytosol] + ATP [cytosol] → Putrescine [cytosol] + ADP [cytosol] + Phosphate [cytosol] + H+ [cytosol]
   Genes: KFI72212.1 or KFI72213.1 or KFI72279.1 or KFI72214.1

30. L-asparagine transport in via proton symport (rxn05508_c0)
   L-Asparagine [extracellular space] + H+ [extracellular space] ⇌ L-Asparagine [cytosol] + H+ [cytosol]
   Genes: KFI73332.1

31. allantoin transport in via proton symport (rxn05682_c0)
   Allantoin [extracellular space] + H+ [extracellular space] ⇌ Allantoin [cytosol] + H+ [cytosol]
   Genes: KFI73639.1

32. riboflavin transport in via proton symport (rxn05645_c0)
   Riboflavin [extracellular space] + H+ [extracellular space] ⇌ H+ [cytosol] + Riboflavin [cytosol]
   Genes: KFI72495.1

33. L-arabinose transport via ABC system (rxn05173_c0)
   L-Arabinose [extracellular space] + H2O [cytosol] + ATP [cytosol] → ADP [cytosol] + Phosphate [cytosol] + H+ [cytosol] + L-Arabinose [cytosol]
   Genes: KFI72676.1 or KFI72675.1

34. ATP phosphohydrolase (disaccharide-importing) (rxn05608_c0), EC 3.6.3.18
   Amylotriose [extracellular space] + H2O [cytosol] + ATP [cytosol] → Amylotriose [cytosol] + ADP [cytosol] + Phosphate [cytosol] + H+ [cytosol]
   Genes: KFI74226.1 and KFI72303.1

35. cytosine transport in via proton symport (rxn05527_c0)
   Cytosine [extracellular space] + H+ [extracellular space] ⇌ H+ [cytosol] + Cytosine [cytosol]
   Genes: KFI73639.1

36. K(+)-importing ATPase (rxn08762_c0), EC 3.6.3.10, 3.6.3.12, 7.2.2.d
   H2O [cytosol] + ATP [cytosol] + K+ [extracellular space] → ADP [cytosol] + Phosphate [cytosol] + H+ [cytosol] + K+ [cytosol]
   Genes: KFI73034.1 or KFI73036.1 or KFI73035.1

37. Thiamine transporter (rxn09657_c0)
   Thiamin [extracellular space] + H+ [extracellular space] ⇌ Thiamin [cytosol] + H+ [cytosol]
   Genes: KFI73639.1

38. Maltose-ABC transport (rxn05170_c0), EC 3.6.3.18, 3.6.3.19, 3.A.1.1.-
   H2O [cytosol] + ATP [cytosol] + Maltose [extracellular space] → ADP [cytosol] + Phosphate [cytosol] + H+ [cytosol] + Maltose [cytosol]
   Genes: KFI74226.1 or KFI74246.1 or KFI72304.1 or KFI72277.1 or KFI74255.1 or KFI74256.1 or KFI72303.1 or KFI74245.1 or KFI72305.1 or KFI74247.1

39. ATP phosphohydrolase (polar-amino-acid-importing) (rxn05146_c0), EC 3.6.3.21
   H2O [cytosol] + ATP [cytosol] + L-Glutamate [extracellular space] → ADP [cytosol] + Phosphate [cytosol] + L-Glutamate [cytosol] + H+ [cytosol]
   Genes: KFI74006.1

40. L-tryptophan transport in via proton symport (rxn05663_c0), EC 2.A.3.1.-
   L-Tryptophan [extracellular space] + H+ [extracellular space] ⇌ L-Tryptophan [cytosol] + H+ [cytosol]
   Genes: KFI74055.1

41. Proton sodium antiport (rxn05209_c0)
   Na+ [extracellular space] + H+ [cytosol] ⇌ Na+ [cytosol] + H+ [extracellular space]
   Genes: KFI74232.1 or KFI74232.1 or KFI73227.1

42. manganese transport in via proton symport (rxn05618_c0), EC 2.A.55.-.-
   Mn2+ [extracellular space] + H+ [extracellular space] → Mn2+ [cytosol] + H+ [cytosol]
   Genes: KFI74284.1

43. cobalt (Co+2) transport via diffusion (extracellular to periplasm) (rxn08241_c0)
   Co2+ [cytosol] ⇌ Co2+ [extracellular space]
   Genes: KFI72569.1

44. L-methionine S-oxide transport via ABC system (rxn05613_c0)
   L-Methionine S-oxide [extracellular space] + H2O [cytosol] + ATP [cytosol] → L-Methionine S-oxide [cytosol] + ADP [cytosol] + Phosphate [cytosol] + H+ [cytosol]
   Genes: (KFI71334.1 or KFI72039.1) and (KFI71332.1 or KFI72041.1)

45. Mercury (Hg+2) ABC transporter (periplasm) (rxn08715_c0)
   Hg2+ [cytosol] + H2O [cytosol] + ATP [cytosol] → Hg2+ [extracellular space] + ADP [cytosol] + Phosphate [cytosol] + H+ [cytosol]
   Genes: KFI71817.1 or KFI73987.1 or KFI74109.1 or KFI74034.1 or KFI71155.1 or KFI73334.1

46. maltohexaose transport via ABC system (periplasm) (rxn08869_c0)
   Maltohexaose [extracellular space] + H2O [cytosol] + ATP [cytosol] → ADP [cytosol] + Phosphate [cytosol] + H+ [cytosol] + Maltohexaose [cytosol]
   Genes: KFI74226.1 or KFI72303.1

47. TYRt6 (rxn05301_c0), EC 2.A.3.1.-
   L-Tyrosine [extracellular space] + H+ [extracellular space] ⇌ H+ [cytosol] + L-Tyrosine [cytosol]
   Genes: KFI74055.1

48. nonpolar-amino-acid-transporting ATPase (rxn05179_c0), EC 3.6.3.22
   L-Isoleucine [extracellular space] + H2O [cytosol] + ATP [cytosol] → ADP [cytosol] + Phosphate [cytosol] + H+ [cytosol] + L-Isoleucine [cytosol]
   Genes: KFI74043.1 or KFI74045.1 or KFI74044.1 or KFI74042.1 or KFI74047.1 or KFI74046.1

49. Biotin ABC transporter (rxn05223_c0)
   BIOT [extracellular space] + H2O [cytosol] + ATP [cytosol] → ADP [cytosol] + Phosphate [cytosol] + H+ [cytosol] + BIOT [cytosol]
   Genes: KFI72168.1

50. Uracil permease (rxn05197_c0), EC 2.A.40.-.-
   Uracil [extracellular space] + H+ [extracellular space] ⇌ H+ [cytosol] + Uracil [cytosol]
   Genes: KFI73639.1 or KFI73256.1

51. nonpolar-amino-acid-transporting ATPase (rxn05168_c0), EC 3.6.3.22
   L-Valine [extracellular space] + H2O [cytosol] + ATP [cytosol] → ADP [cytosol] + Phosphate [cytosol] + H+ [cytosol] + L-Valine [cytosol]
   Genes: KFI74043.1 or KFI74045.1 or KFI74044.1 or KFI74042.1 or KFI74047.1 or KFI74046.1

52. thymine transport in/out via proton symport (rxn05659_c0)
   Thymine [extracellular space] + H+ [extracellular space] ⇌ H+ [cytosol] + Thymine [cytosol]
   Genes: KFI73256.1

53. thiamine transport via ABC system (rxn05177_c0), EC 7.6.2.p
   H2O [cytosol] + ATP [cytosol] + Thiamin [extracellular space] → ADP [cytosol] + Phosphate [cytosol] + H+ [cytosol] + Thiamin [cytosol]
   Genes: KFI72512.1 or KFI72512.1 or KFI72278.1

54. PHEt6 (rxn05306_c0), EC 2.A.3.1.-
   L-Phenylalanine [extracellular space] + H+ [extracellular space] ⇌ L-Phenylalanine [cytosol] + H+ [cytosol]
   Genes: KFI74055.1

55. D-alanyl-D-alanine (DalaDala) transport via ABC system (periplasm) (rxn08098_c0), EC 3.6.3.23
   Ala-Ala [extracellular space] + H2O [cytosol] + ATP [cytosol] → ADP [cytosol] + Phosphate [cytosol] + H+ [cytosol] + Ala-Ala [cytosol]
   Genes: KFI72401.1 or KFI73137.1 or KFI73139.1 or KFI73136.1 or KFI73138.1 or KFI72402.1

56. ATP phosphohydrolase (ferric-ion-transporting) (rxn05195_c0), EC 3.6.3.30, 7.2.2.e
   fe3 [extracellular space] + H2O [cytosol] + ATP [cytosol] → fe3 [cytosol] + ADP [cytosol] + Phosphate [cytosol] + H+ [cytosol]

57. O2 transport via diffusion (rxn05468_c0)
   O2 [extracellular space] ⇌ O2 [cytosol]

58. CO2 transporter via diffusion (rxn05467_c0)
   CO2 [extracellular space] ⇌ CO2 [cytosol]

59. ADNt2r (rxn05318_c0)
   H+ [extracellular space] + Adenosine [extracellular space] → H+ [cytosol] + Adenosine [cytosol]

60. AMP transport in/out via proton symport (rxn05497_c0)
   AMP [extracellular space] + H+ [extracellular space] → AMP [cytosol] + H+ [cytosol]

61. calcium transport in/out via proton antiporter (rxn05514_c0), EC 2.A.19.-.-
   Ca2+ [extracellular space] + H+ [cytosol] → Ca2+ [cytosol] + H+ [extracellular space]

62. Transport of 7,8-diaminononanoate, extracellular (rxn09689_c0)
   7-8-Diaminononanoate [cytosol] + H+ [cytosol] → H+ [extracellular space] + 7-8-Diaminononanoate [extracellular space]

63. S-adenosylmethionine permease SAM3 (rxn09696_c0)
   S-Adenosyl-L-methionine [extracellular space] + H+ [extracellular space] → S-Adenosyl-L-methionine [cytosol] + H+ [cytosol]

64. Transport of deoxyadenosine, extracellular (rxn05317_c0)
   H+ [extracellular space] + Deoxyadenosine [extracellular space] → H+ [cytosol] + Deoxyadenosine [cytosol]

65. Dephospho-CoA transporter (rxn13781_c0)
   2 H+ [extracellular space] + Dephospho-CoA [extracellular space] → 2 H+ [cytosol] + Dephospho-CoA [cytosol]

66. Heme transport via ABC system (rxn05148_c0)
   H2O [cytosol] + ATP [cytosol] + Heme [extracellular space] → ADP [cytosol] + Phosphate [cytosol] + Heme [cytosol] + H+ [cytosol]

67. Transport of 8-amino-7-oxononanoate, extracellular (rxn09701_c0)
   H+ [extracellular space] + 8-Amino-7-oxononanoate [extracellular space] → H+ [cytosol] + 8-Amino-7-oxononanoate [cytosol]

68. folate transport via proton simport (rxn05255_c0)
   H+ [extracellular space] + Folate [extracellular space] → H+ [cytosol] + Folate [cytosol]

69. oligopeptide-transporting ATPase (rxn05543_c0), EC 3.6.3.23, 3.A.1.5.-
   H2O [cytosol] + ATP [cytosol] + Ala-His [extracellular space] → ADP [cytosol] + Phosphate [cytosol] + H+ [cytosol] + Ala-His [cytosol]

70. 1,2 diacylglycerol transport via flipping (periplasm to cytoplasm, n-C18:0) (rxn07917_c0)
   1,2-Diacyl-sn-glycerol dioctadecanoyl [extracellular space] → 1,2-Diacyl-sn-glycerol dioctadecanoyl [cytosol]

71. Reduced glutathione via ABC system (periplasm) (rxn08676_c0), EC 7.4.2.i
   H2O [cytosol] + ATP [cytosol] + GSH [extracellular space] → ADP [cytosol] + Phosphate [cytosol] + GSH [cytosol] + H+ [cytosol]

72. TRANS-RXNBWI-115525 (rxn29260_c0)
   H+ [cytosol] + fe3 [extracellular space] → H+ [extracellular space] + fe3 [cytosol]

73. Copper transport via ABC system (rxn10481_c0)
   Cu2+ [extracellular space] + H2O [cytosol] + ATP [cytosol] → Cu2+ [cytosol] + ADP [cytosol] + Phosphate [cytosol] + H+ [cytosol]
   Genes: KFI71817.1 or KFI73987.1 or KFI74109.1 or KFI74034.1 or KFI71155.1 or KFI73334.1

74. Copper-transporting ATPase (rxn05528_c0), EC 3.6.3.-, 3.6.3.4, 3.A.3.-.-
   H2O [cytosol] + ATP [cytosol] + Cu2+ [cytosol] → ADP [cytosol] + Phosphate [cytosol] + Cu2+ [extracellular space] + H+ [cytosol]
   Genes: KFI71817.1 or KFI73987.1 or KFI74109.1 or KFI74034.1 or KFI71155.1 or KFI73334.1

75. nonpolar-amino-acid-transporting ATPase (rxn05161_c0), EC 3.6.3.22
   L-Leucine [extracellular space] + H2O [cytosol] + ATP [cytosol] → L-Leucine [cytosol] + ADP [cytosol] + Phosphate [cytosol] + H+ [cytosol]
   Genes: KFI73007.1 or KFI74042.1 or KFI74047.1 or KFI74046.1 or KFI74043.1 or KFI74045.1 or KFI74044.1 or KFI73007.1

76. L-leucine transport in via proton antiport (vacuolar) (rxn13339_c0)
   H+ [extracellular space] + L-Leucine [cytosol] → H+ [cytosol] + L-Leucine [extracellular space]

77. iron (II) transport via ABC system (rxn05555_c0)
   Fe2+ [extracellular space] + H2O [cytosol] + ATP [cytosol] → Fe2+ [cytosol] + ADP [cytosol] + Phosphate [cytosol] + H+ [cytosol]
   Genes: KFI74065.1

78. iron (II) transport via diffusion (extracellular to periplasm) (rxn08475_c0)
   Fe2+ [cytosol] ⇌ Fe2+ [extracellular space]
   Genes: KFI72671.1

79. zinc transport via ABC system (rxn05150_c0), EC 3.A.1.15.-, 7.2.2.s
   Zn2+ [extracellular space] + H2O [cytosol] + ATP [cytosol] → Zn2+ [cytosol] + ADP [cytosol] + Phosphate [cytosol] + H+ [cytosol]
   Genes: KFI72733.1 or KFI73294.1 or KFI73292.1 or KFI73293.1

80. ZN2t4 (rxn05315_c0)
   Zn2+ [cytosol] + H+ [extracellular space] + K+ [extracellular space] ⇌ Zn2+ [extracellular space] + H+ [cytosol] + K+ [cytosol]
   Genes: KFI73077.1

81. chloride (Cl-1) transport via diffusion (extracellular to periplasm) (rxn08234_c0)
   Cl- [cytosol] ⇌ Cl- [extracellular space]
   Genes: KFI72030.1 or KFI72030.1

82. Chloride/proton antiport (rxn08233_c0)
   H+ [cytosol] + 2 Cl- [extracellular space] ⇌ H+ [extracellular space] + 2 Cl- [cytosol]
   Genes: KFI74041.1

83. magnesium transport in/out via permease (no H+) (rxn05616_c0), EC 1.A.35.-.-
   Mg [cytosol] ⇌ Mg [extracellular space]
   Genes: KFI72569.1

84. Mg2+-importing ATPase (rxn08924_c0), EC 3.6.3.2, 7.2.2.m
   H2O [cytosol] + ATP [cytosol] + Mg [extracellular space] → ADP [cytosol] + Phosphate [cytosol] + H+ [cytosol] + Mg [cytosol]

85. magnesium (Mg+2) transport in/out via proton antiport (periplasm) (rxn08921_c0)
   2 H+ [cytosol] + Mg [extracellular space] → 2 H+ [extracellular space] + Mg [cytosol]

86. cytochrome-aa oxidase (2 protons translocated) (rxn14424_c0)
   cytochrome-aa-red [cytosol] + 0.5 O2 [cytosol] + 4 H+ [cytosol] → cytochrome-aa-ox [cytosol] + H2O [cytosol] + 2 H+ [extracellular space]

87. cytochrome-aa reductase (menaquinol: 2 protons) (rxn14423_c0)
   Menaquinol 8 [cytosol] + cytochrome-aa-ox [cytosol] → 2 H+ [extracellular space] + Menaquinone 8 [cytosol] + cytochrome-aa-red [cytosol]

Genes: KFI71334.1, KFI72039.1, KFI71332.1, KFI72041.1, KFI71817.1, KFI73987.1, KFI74109.1, KFI74034.1, KFI71155.1, KFI73334.1, KFI73577.1, KFI72630.1, KFI72693.1, KFI72694.1, KFI72692.1, KFI73007.1, KFI74042.1, KFI74047.1, KFI74046.1, KFI74043.1, KFI74045.1, KFI74044.1, KFI72401.1, KFI73137.1, KFI73139.1, KFI73136.1, KFI73138.1, KFI72402.1, KFI73539.1, KFI73105.1, KFI73103.1, KFI73102.1, KFI74065.1, KFI74279.1, KFI73336.1, KFI73238.1, KFI73535.1, KFI73134.1, KFI72682.1, KFI72191.1, KFI72190.1, KFI72189.1, KFI72192.1, KFI71333.1, KFI72040.1, KFI72733.1, KFI73294.1, KFI73292.1, KFI73293.1, KFI73320.1, KFI72212.1, KFI72213.1, KFI72279.1, KFI72214.1, KFI73332.1, KFI73639.1, KFI72495.1, KFI72676.1, KFI72675.1, KFI74226.1, KFI72303.1, KFI73034.1, KFI73036.1, KFI73035.1, KFI72671.1, KFI74246.1, KFI72304.1, KFI72277.1, KFI74255.1, KFI74256.1, KFI74245.1, KFI72305.1, KFI74247.1, KFI74006.1, KFI73077.1, KFI74055.1, KFI74232.1, KFI73227.1, KFI74284.1, KFI72569.1, KFI72030.1, KFI73576.1, KFI72168.1, KFI73256.1, KFI72512.1, KFI72278.1, KFI74041.1